# Sulfur cycle - Corynebacterium auris
KEGG pathway caui01320
Organism: Corynebacterium auris (Prokaryotes > Bacteria > Actinomycetota > Corynebacterium)
Derived from the reference map by orthology, which does not show that the pathway is active here.
Only part of this genome's gene assignments is listed here.
Class: Pathway map

Sulfur is one of the six most common chemical elements CHNOPS that constitute living organisms. This map shows a biogeochemical cycle of sulfur compounds and how different microorganisms are responsible for chemical transformations under different environments including atmospheric, hydrospheric and lithospheric environments. Details of chemical reactions and responsible enzymes are shown in map00920 for Sulfur metabolism. Here chemical transformations are represented by KEGG modules, including sulfur reduction from elemental sulfur to hydrogen sulfide by sulfur-reducing bacteria and archaea, sulfide oxidation from hydrogen sulfide to elemental sulfur by sulfur-oxidizing phototrophs, sulfur oxidataion from thiosulfate to sulfate by sulfur-oxidizing chemotrophs, dissimilatory sulfate reduction by sulfate-reducing bacteria and archaea, and assimilatory sulfate reduction by both prokaryotes and eukaryotes excluding animals.

Assimilatory sulfate reduction, sulfate => H2S (module M00176, partly present)
1. Sulfate => Adenylyl sulfate. ATP + Sulfate <=> Diphosphate + Adenylyl sulfate (R00529, EC 2.7.7.4). Catalysed by sulfate adenylyltransferase subunit 1: cysNC (CAURIS_10135); sulfate adenylyltransferase subunit 2: cysD (CAURIS_10140).
2. Adenylyl sulfate => 3'-Phosphoadenylyl sulfate. Reaction R00509.
3. 3'-Phosphoadenylyl sulfate => Sulfite. Thioredoxin + 3'-Phosphoadenylyl sulfate <=> Thioredoxin disulfide + Sulfite + Adenosine 3',5'-bisphosphate (R02021, EC 1.8.4.8). Catalysed by phosphoadenosine phosphosulfate reductase: cysH (CAURIS_10145).
4. Sulfite => Hydrogen sulfide. Hydrogen sulfide + 6 Oxidized ferredoxin + 3 H2O <=> Sulfite + 6 Reduced ferredoxin + 6 H+ (R00859, EC 1.8.7.1). Catalysed by sulfite reductase (ferredoxin): sir (CAURIS_10155).

Further reactions
* Hydrogen sulfide => L-Cysteine. O-Acetyl-L-serine + Hydrogen sulfide <=> L-Cysteine + Acetate (R00897, EC 2.5.1.47). Catalysed by cysteine synthase: cysK1 (CAURIS_09125).

Modules complete in this genome
* Cysteine biosynthesis, serine => cysteine (M00021)
